Lysine metabolism in an organism or community that the file does not name
Subsystem of 978_or_mb1_mdr_rdr_dp_mb2_lib_bz_fix (JorgeAEP/JorgeEspejel_MasterThesis), a genome-scale metabolic model of an organism or community that the file does not name. It holds 5 reactions and 2 genes.
The model file names no subsystems; reactions are grouped by the subsystem or pathway that their identifiers have in BiGG, VMH, KEGG or MetaCyc, so a group may be only a fragment of its pathway.

1. Cadaverine aminotranferase (DAPAT)
   1,5-Diaminopentane + 2-Oxoglutarate -> L-Glutamate + H2O + H+ + Piperideine  (cytosol)
   MetaNetX MNXR97139

2. 5-aminopentanoate:2-oxoglutarate aminotransferase (APTNAT), EC 2.6.1.48
   5-Aminopentanoate + 2-Oxoglutarate <-> L-Glutamate + 5-Oxopentanoate  (cytosol)
   Rhea 10212, 10213; KEGG R02274; MetaNetX MNXR95904

3. Glutarate-semialdehyde:NAD+ oxidoreductase (OXPTNDH), EC 1.2.1.20
   H2O + NAD+ + 5-Oxopentanoate <-> Glutarate + 2 H+ + NADH  (cytosol)
   Genes: JMOCGI_02513
   Rhea 12064, 12065; KEGG R02401; MetaNetX MNXR102248

4. Glutarate hydroxylase (GLUTARH)
   2-Oxoglutarate + Glutarate + O2 -> (S)-2-Hydroxyglutarate + CO2 + Succinate  (cytosol)

5. Piperideine dehydrogenase (PPRDNDH), EC 1.5.1
   2 H2O + NAD+ + Piperideine -> 5-Aminopentanoate + H+ + NADH  (cytosol)
   Genes: JMOCGI_04823
   MetaNetX MNXR103138